Ribosome - Staphylococcus haemolyticus Sh29/312/L2
KEGG pathway shh03010
Organism: Staphylococcus haemolyticus Sh29/312/L2 (Prokaryotes > Bacteria > Bacilli > Staphylococcus)
The steps and any description are KEGG's general ones. This genome's genes are matched to them by orthology.
Class: Genetic Information Processing > Translation

[Genes]
rpsA (ShL2_01320): 30S ribosomal protein S1 [K02945]
rpsB (ShL2_01591): 30S ribosomal protein S2 [K02967]
rpsC (ShL2_00707): 30S ribosomal protein S3 [K02982]
rpsD (ShL2_01091): 30S ribosomal protein S4 [K02986]
rpsE (ShL2_00718): 30S ribosomal protein S5 [K02988]
rpsF (ShL2_02424): 30S ribosomal protein S6 [K02990]
rpsG (ShL2_02247): 30S ribosomal protein S7 [K02992]
rpsH (ShL2_00715): 30S ribosomal protein S8 [K02994]
rpsI (ShL2_00733): 30S ribosomal protein S9 [K02996]
rpsJ (ShL2_00700): 30S ribosomal protein S10 [K02946]
rpsK (ShL2_00726): 30S ribosomal protein S11 [K02948]
rpsL (ShL2_02248): 30S ribosomal protein S12 [K02950]
rpsM (ShL2_00725): 30S ribosomal protein S13 [K02952]
rpsN_1 (ShL2_00714): 30S ribosomal protein S14 [K02954]
rpsN_2 (ShL2_01448): 30S ribosomal protein S14 [K02954]
rpsO (ShL2_01574): 30S ribosomal protein S15 [K02956]
rpsP (ShL2_01608): 30S ribosomal protein S16 [K02959]
rpsQ (ShL2_00710): 30S ribosomal protein S17 [K02961]
rpsR (ShL2_02422): 30S ribosomal protein S18 [K02963]
rpsS (ShL2_00705): 30S ribosomal protein S19 [K02965]
rpsT (ShL2_01213): 30S ribosomal protein S20 [K02968]
rpsU (ShL2_01223): 30S ribosomal protein S21 [K02970]
rplA (ShL2_02257): 50S ribosomal protein L1 [K02863]
rplB (ShL2_00704): 50S ribosomal protein L2 [K02886]
rplC (ShL2_00701): 50S ribosomal protein L3 [K02906]
rplD (ShL2_00702): 50S ribosomal protein L4 [K02926]
rplE (ShL2_00713): 50S ribosomal protein L5 [K02931]
rplF (ShL2_00716): 50S ribosomal protein L6 [K02933]
rplL (ShL2_02254): 50S ribosomal protein L7/L12 [K02935]
rplI (ShL2_00014): 50S ribosomal protein L9 [K02939]
rplJ (ShL2_02255): 50S ribosomal protein L10 [K02864]
rplK (ShL2_02258): 50S ribosomal protein L11 [K02867]
rplM (ShL2_00732): 50S ribosomal protein L13 [K02871]
rplN (ShL2_00711): 50S ribosomal protein L14 [K02874]
rplO (ShL2_00720): 50S ribosomal protein L15 [K02876]
rplP (ShL2_00708): 50S ribosomal protein L16 [K02878]
rplQ (ShL2_00728): 50S ribosomal protein L17 [K02879]
rplR (ShL2_00717): 50S ribosomal protein L18 [K02881]
rplS (ShL2_01605): 50S ribosomal protein L19 [K02884]
rplT (ShL2_01131): 50S ribosomal protein L20 [K02887]
rplU (ShL2_01156): 50S ribosomal protein L21 [K02888]
rplV (ShL2_00706): 50S ribosomal protein L22 [K02890]
rplW (ShL2_00703): 50S ribosomal protein L23 [K02892]
rplX (ShL2_00712): 50S ribosomal protein L24 [K02895]
rplY (ShL2_02295): 50S ribosomal protein L25 Ctc-form [K02897]
rpmA (ShL2_01158): 50S ribosomal protein L27 [K02899]
rpmB (ShL2_01623): 50S ribosomal protein L28 [K02902]
rpmC (ShL2_00709): 50S ribosomal protein L29 [K02904]
rpmD (ShL2_00719): 50S ribosomal protein L30 [K02907]
rpmE2 (ShL2_00806): 50S ribosomal protein L31 [K02909]
rpmF (ShL2_01695): 50S ribosomal protein L32 [K02911]
rpmG_2 (ShL2_01449): 50S ribosomal protein L33 [K02913]
rpmG_1 (ShL2_01248): 50S ribosomal protein L33 type 1 [K02913]
rpmI (ShL2_01130): 50S ribosomal protein L35 [K02916]
rpmJ (ShL2_00724): 50S ribosomal protein L36 [K02919]
ShL2_02249: ribosomal protein L7Ae-like protein [K07590]
ShL2_r00001: 16S ribosomal RNA [K01977]
ShL2_r00012: 16S ribosomal RNA [K01977]
ShL2_r00016: 16S ribosomal RNA [K01977]
ShL2_r00007: 16S ribosomal RNA [K01977]
ShL2_r00004: 16S ribosomal RNA [K01977]
ShL2_r00005: 23S ribosomal RNA [K01980]
ShL2_r00011: 23S ribosomal RNA [K01980]
ShL2_r00002: 23S ribosomal RNA [K01980]
ShL2_r00008: 23S ribosomal RNA [K01980]
ShL2_r00015: 23S ribosomal RNA [K01980]
ShL2_r00003: 5S ribosomal RNA [K01985]
ShL2_r00006: 5S ribosomal RNA [K01985]
ShL2_r00013: 5S ribosomal RNA [K01985]
ShL2_r00010: 5S ribosomal RNA [K01985]
ShL2_r00009: 5S ribosomal RNA [K01985]
ShL2_r00014: 5S ribosomal RNA [K01985]
